Pantothenate and CoA biosynthesis in Neisseria elongata
Subsystem of 495.31 (emmamglass/PATHGENN), a genome-scale metabolic model of Neisseria elongata. It holds 12 reactions and 15 genes.
The model file names no subsystems; reactions are grouped by the subsystem or pathway that their identifiers have in BiGG, VMH, KEGG or MetaCyc, so a group may be only a fragment of its pathway.
Gene identifiers with a prefix, such as nel:NELON_10340, appear to be sequence matches in KEGG and can belong to other species.

1. CoA:apo-[acyl-carrier-protein] pantetheinephosphotransferase, EC 2.7.8.-, 2.7.8.7
   apo-ACP + CoA <=> Adenosine 3-5-bisphosphate + ACP  (cytosol)
   Genes: nel:NELON_10340 or nel:NELON_09390 or nci:NCTC10296_00707

2. Acetolactate Synthase, EC 2.2.1.6
   2 Pyruvate + H+ => CO2 + ALCTT  (cytosol)
   Genes: nel:NELON_03555 or nel:NELON_03560 or rub:GBA63_11955

3. 2,3-Dihydroxy-3-Methylbutanoate:Nadp+ Oxidoreductase (Isomerizing), EC 1.1.1.86
   ALCTT + NADPH + H+ <=> 2,3-Dihydroxy-isovalerate + NADP  (cytosol)
   Genes: nel:NELON_03545

4. 2,3-Dihydroxy-3-methylbutanoate hydro-lyase, EC 4.2.1.9
   2,3-Dihydroxy-isovalerate => H2O + 3-Methyl-2-oxobutanoate  (cytosol)
   Genes: nsi:A6J88_08395

5. 3-CH3-2-OXOBUTANOATE-OH-CH3-XFER-RXN, EC 2.1.2.11
   H2O + 3-Methyl-2-oxobutanoate + 5-10-Methylenetetrahydrofolate <=> 2-Dehydropantoate + Tetrahydrofolate  (cytosol)
   Genes: nel:NELON_08425

6. ATP:pantothenate 4'-phosphotransferase, EC 2.7.1.33
   PAN + ATP <=> ADP + H+ + 4-phosphopantothenate  (cytosol)
   Genes: nel:NELON_10895

7. (R)-4'-Phosphopantothenate:L-Cysteine Ligase, EC 6.3.2.5
   4-phosphopantothenate + CTP + L-Cysteine => PPi + CMP + 2 H+ + (R)-4'-Phosphopantothenoyl-L-cysteine  (cytosol)
   Genes: nel:NELON_07935

8. N-[(R)-4'-Phosphopantothenoyl]-L-cysteine carboxy-lyase, EC 4.1.1.36
   (R)-4'-Phosphopantothenoyl-L-cysteine + H+ => Phosphopantetheine + CO2  (cytosol)
   Genes: nel:NELON_07935

9. ATP:pantothenate 4'-phosphotransferase, EC 2.7.1.33, 2.7.1.34
   Pantetheine + ATP <=> Phosphopantetheine + ADP + H+  (cytosol)
   Genes: nel:NELON_10895

10. Pantetheine-Phosphate Adenylyltransferase, EC 2.7.7.3
   ATP + Phosphopantetheine => PPi + Dephospho-CoA  (cytosol)
   Genes: nel:NELON_02365

11. Dephospho-Coa Kinase, EC 2.7.1.24
   Dephospho-CoA + ATP => ADP + CoA + H+  (cytosol)
   Genes: ntt:TAO_1727 or tli:Tlie_1173 or nel:NELON_11335

12. ATP:pantothenate 4'-phosphotransferase, EC 2.7.1.33
   N-Pantothenoylcysteine + ATP <=> ADP + H+ + (R)-4'-Phosphopantothenoyl-L-cysteine  (cytosol)
   Genes: nel:NELON_10895